Roseibacterium-elongatum (paromita98/RECONSTRUCTION-OF-GENOME-SCALE-METABOLIC-MODEL): NAD salvage pathway I (PNC VI cycle)
Organism: Roseicyclus elongatus
11 reactions and 4 genes.

1. NAD+ phosphohydrolase (rxn00076_c0), EC 3.6.1.22
   H2O + NAD -> 2 H+ + AMP + Nicotinamide ribonucleotide  (cytosol)
   Genes: NZ_CP004372_1_3491070_3489625

2. ATP:nicotinamide-nucleotide adenylyltransferase (rxn00105_c0), EC 2.7.7.18
   ATP + Nicotinamide ribonucleotide <-> PPi + NAD  (cytosol)
   Genes: NZ_CP004372_1_460495_459938

3. NADP+ glycohydrolase (rxn00089_c0), EC 3.2.2.14, 3.2.2.6
   H2O + NADP -> Nicotinamide + ADPribose 2'-phosphate  (cytosol)

4. Nicotinamide amidohydrolase (rxn00938_c0), EC 3.5.1.19
   H2O + Nicotinamide -> NH3 + Niacin  (cytosol)

5. Nicotinate D-ribonucleotide:diphosphate phosphoribosyltransferase (rxn01265_c0), EC 6.3.4.21, 2.4.2.11
   PRPP + Niacin -> PPi + Nicotinate ribonucleotide  (cytosol)
   Genes: NZ_CP004372_1_1251809_1250559

6. ATP:nicotinamide-nucleotide adenylyltransferase (rxn02155_c0), EC 2.7.7.18
   ATP + Nicotinate ribonucleotide <-> PPi + Deamido-NAD  (cytosol)
   Genes: NZ_CP004372_1_460495_459938

7. deamido-NAD+:ammonia ligase (AMP-forming) (rxn00138_c0), EC 6.3.5.1
   NH3 + ATP + Deamido-NAD -> PPi + 2 H+ + NAD + AMP  (cytosol)
   Genes: NZ_CP004372_1_1897899_1896274

8. Deamido-NAD+:L-glutamine amido-ligase (AMP-forming) (rxn00190_c0), EC 6.3.5.1
   H2O + ATP + L-Glutamine + Deamido-NAD -> PPi + 2 H+ + NAD + L-Glutamate + AMP  (cytosol)
   Genes: NZ_CP004372_1_1897899_1896274

9. Deamino-NAD+ nucleotidohydrolase (rxn02154_c0), EC 3.6.1.22
   H2O + Deamido-NAD -> 2 H+ + AMP + Nicotinate ribonucleotide  (cytosol)
   Genes: NZ_CP004372_1_3491070_3489625

10. nicotinic acid mononucleotide pyrophosphorylase (rxn08981_c0), EC 6.3.4.21, 2.4.2.11
   H2O + ATP + PRPP + Niacin -> PPi + Phosphate + H+ + ADP + Nicotinate ribonucleotide  (cytosol)
   Genes: NZ_CP004372_1_1251809_1250559

11. NAD+ glycohydrolase (rxn14307_c0), EC 3.2.2.14, 3.2.2.6
   H2O + NAD -> H+ + Nicotinamide + ADPribose  (cytosol)

Genes: NZ_CP004372_1_3491070_3489625, NZ_CP004372_1_460495_459938, NZ_CP004372_1_1897899_1896274, NZ_CP004372_1_1251809_1250559